A KEGG organism pathway
Organism: Microbulbifer sp. CNSA002 (Prokaryotes > Bacteria > other Gammaproteobacteria > Microbulbifer)
Derived from the reference map by orthology, which does not show that the pathway is active here.
Only part of this genome's gene assignments is listed here.

Reaction sequence 1:
1. ADP => dADP. dADP + Thioredoxin disulfide + H2O <=> Thioredoxin + ADP (R02017, EC 1.17.4.1). Catalysed by ribonucleoside-diphosphate reductase alpha chain: ACG1BZ_17605; ribonucleoside-diphosphate reductase beta chain: ACG1BZ_17610.
2. dADP <=> dATP. ATP + dADP <=> ADP + dATP (R01137, EC 2.7.4.6). Catalysed by nucleoside-diphosphate kinase: ndk (ACG1BZ_04530).
3. New starting compound: GDP => dGDP. dGDP + Thioredoxin disulfide + H2O <=> GDP + Thioredoxin (R02019, EC 1.17.4.1). Catalysed by ribonucleoside-diphosphate reductase alpha chain: ACG1BZ_17605; ribonucleoside-diphosphate reductase beta chain: ACG1BZ_17610.
4. dGDP <=> dGTP. ATP + dGDP <=> ADP + dGTP (R01857, EC 2.7.4.6). Catalysed by nucleoside-diphosphate kinase: ndk.
5. New starting compound: CDP => dCDP. dCDP + Thioredoxin disulfide + H2O <=> Thioredoxin + CDP (R02024, EC 1.17.4.1). Catalysed by ribonucleoside-diphosphate reductase alpha chain: ACG1BZ_17605; ribonucleoside-diphosphate reductase beta chain: ACG1BZ_17610.
6. dCDP <=> dCTP. ATP + dCDP <=> ADP + dCTP (R02326, EC 2.7.4.6). Catalysed by nucleoside-diphosphate kinase: ndk.
7. New starting compound: UDP <=> dUDP. dUDP + Thioredoxin disulfide + H2O <=> Thioredoxin + UDP (R02018, EC 1.17.4.1). Catalysed by ribonucleoside-diphosphate reductase alpha chain: ACG1BZ_17605; ribonucleoside-diphosphate reductase beta chain: ACG1BZ_17610.
8. dUDP <=> dUTP. ATP + dUDP <=> ADP + dUTP (R02331, EC 2.7.4.6). Catalysed by nucleoside-diphosphate kinase: ndk.

Reaction sequence 2:
1. IMP => Xanthosine 5'-phosphate. IMP + NAD+ + H2O <=> Xanthosine 5'-phosphate + NADH + H+ (R01130, EC 1.1.1.205). Catalysed by IMP dehydrogenase: guaB (ACG1BZ_16930).
2. Xanthosine 5'-phosphate => GMP. ATP + Xanthosine 5'-phosphate + Ammonia <=> AMP + Diphosphate + GMP (R01230, EC 6.3.5.2). Catalysed by GMP synthase (glutamine-hydrolysing): guaA (ACG1BZ_16925). Alternatively: ATP + Xanthosine 5'-phosphate + L-Glutamine + H2O <=> AMP + Diphosphate + GMP + L-Glutamate (R01231, EC 6.3.5.2). Catalysed by GMP synthase (glutamine-hydrolysing): guaA.
3. GMP <=> GDP. ATP + GMP <=> ADP + GDP (R00332, EC 2.7.4.8). Catalysed by guanylate kinase: gmk (ACG1BZ_22935).
4. GDP <=> GTP. ATP + GDP <=> ADP + GTP (R00330, EC 2.7.4.6). Catalysed by nucleoside-diphosphate kinase: ndk.

Reaction sequence 3:
1. UMP <=> UDP. ATP + UMP <=> ADP + UDP (R00158, EC 2.7.4.22). Catalysed by uridylate kinase: pyrH (ACG1BZ_16745).
2. UDP <=> UTP. ATP + UDP <=> ADP + UTP (R00156, EC 2.7.4.6). Catalysed by nucleoside-diphosphate kinase: ndk.
3. UTP => CTP. ATP + UTP + Ammonia <=> ADP + Orthophosphate + CTP (R00571, EC 6.3.4.2). Catalysed by CTP synthase: ACG1BZ_06385. Alternatively: ATP + UTP + L-Glutamine + H2O <=> ADP + Orthophosphate + CTP + L-Glutamate (R00573, EC 6.3.4.2). Catalysed by CTP synthase: ACG1BZ_06385.
4. CTP <=> CDP. ATP + CDP <=> ADP + CTP (R00570, EC 2.7.4.6). Catalysed by nucleoside-diphosphate kinase: ndk.

Reaction sequence 4:
1. IMP => N6-(1,2-Dicarboxyethyl)-AMP. GTP + IMP + L-Aspartate <=> GDP + Orthophosphate + N6-(1,2-Dicarboxyethyl)-AMP (R01135, EC 6.3.4.4). Catalysed by adenylosuccinate synthase: ACG1BZ_01405.
2. N6-(1,2-Dicarboxyethyl)-AMP => AMP. N6-(1,2-Dicarboxyethyl)-AMP <=> Fumarate + AMP (R01083, EC 4.3.2.2). Catalysed by adenylosuccinate lyase: purB (ACG1BZ_13265).
3. AMP <=> ADP. ATP + AMP <=> 2 ADP (R00127, EC 2.7.4.3). Catalysed by adenylate kinase: adk (ACG1BZ_16255).
4. ADP <=> ATP. ATP + NDP <=> ADP + Nucleoside triphosphate (R00331, EC 2.7.4.6). Catalysed by nucleoside-diphosphate kinase: ndk.

Reaction sequence 5 (genes listed for only part of it):
1. UDP <=> dUDP. Reaction R02018 (ACG1BZ_17605, ACG1BZ_17610), as in step 7 of reaction sequence 1.
2. dUDP <=> dUTP. Reaction R02331 (ndk), as in step 8 of reaction sequence 1.
3. dUTP => dUMP. Reaction R02100.
4. dUMP => dTMP. dUMP + 5,10-Methylenetetrahydrofolate <=> Dihydrofolate + dTMP (R02101, EC 2.1.1.45). Catalysed by thymidylate synthase: ACG1BZ_21270.
5. dTMP => dTDP. ATP + dTMP <=> ADP + dTDP (R02094, EC 2.7.4.9). Catalysed by dTMP kinase: tmk (ACG1BZ_13570).
6. dTDP <=> dTTP. ATP + dTDP <=> ADP + dTTP (R02093, EC 2.7.4.6). Catalysed by nucleoside-diphosphate kinase: ndk.

Reaction sequence 6 (genes listed for only part of it):
1. AMP => IMP. Reaction R00181.
2. IMP => Inosine. IMP + H2O <=> Inosine + Orthophosphate (R01126, EC 3.1.3.5, 3.1.3.-). Catalysed by 5'-nucleotidase: ACG1BZ_13490; GMP/IMP 5'-nucleotidase: yrfG (ACG1BZ_22030).
3. From the substrate of step 1: AMP => Adenosine. AMP + H2O <=> Adenosine + Orthophosphate (R00183, EC 3.1.3.5). Catalysed by 5'-nucleotidase: ACG1BZ_13490.
4. Adenosine => Inosine. Adenosine + H2O <=> Inosine + Ammonia (R01560, EC 3.5.4.4). Catalysed by purine-nucleoside/S-methyl-5'-thioadenosine phosphorylase / adenosine deaminase: pgeF (ACG1BZ_03000).
5. Inosine <=> Hypoxanthine. Inosine + Orthophosphate <=> Hypoxanthine + alpha-D-Ribose 1-phosphate (R01863, EC 2.4.2.1). Catalysed by purine-nucleoside/S-methyl-5'-thioadenosine phosphorylase / adenosine deaminase: pgeF.
6. Hypoxanthine => Xanthine. Reaction R01768 or R01769.
7. Xanthine => Urate. Reaction R02103 or R02107.

Reaction sequence 7 (genes listed for only part of it):
1. GMP => Guanosine. GMP + H2O <=> Guanosine + Orthophosphate (R01227, EC 3.1.3.5, 3.1.3.-). Catalysed by 5'-nucleotidase: ACG1BZ_13490; GMP/IMP 5'-nucleotidase: yrfG.
2. Guanosine <=> Guanine. Guanosine + Orthophosphate <=> Guanine + alpha-D-Ribose 1-phosphate (R02147, EC 2.4.2.1). Catalysed by purine-nucleoside/S-methyl-5'-thioadenosine phosphorylase / adenosine deaminase: pgeF.
3. Guanine => Xanthine. Guanine + H2O <=> Xanthine + Ammonia (R01676, EC 3.5.4.3). Catalysed by guanine deaminase: guaD (ACG1BZ_23230).
4. Xanthine => Urate. Reaction R02103 or R02107.

Further reactions:
* Adenine => Hypoxanthine. Adenine + H2O <=> Hypoxanthine + Ammonia (R01244, EC 3.5.4.2). Catalysed by adenine deaminase: ACG1BZ_20275.
* dGMP => Deoxyguanosine. dGMP + H2O <=> Deoxyguanosine + Orthophosphate (R01968, EC 3.1.3.5). Catalysed by 5'-nucleotidase: ACG1BZ_13490.
* dGMP <=> dGDP. ATP + dGMP <=> ADP + dGDP (R02090, EC 2.7.4.8). Catalysed by guanylate kinase: gmk.
* Cytosine => Uracil. Cytosine + H2O <=> Uracil + Ammonia (R00974, EC 3.5.4.1). Catalysed by cytosine/creatinine deaminase: ACG1BZ_19640.
* UMP => Uridine. UMP + H2O <=> Uridine + Orthophosphate (R00963, EC 3.1.3.5). Catalysed by 5'-nucleotidase: ACG1BZ_13490.
* CMP => Cytidine. CMP + H2O <=> Cytidine + Orthophosphate (R00511, EC 3.1.3.5). Catalysed by 5'-nucleotidase: ACG1BZ_13490.
* CMP <=> CDP. ATP + CMP <=> ADP + CDP (R00512, EC 2.7.4.25). Catalysed by CMP/dCMP kinase: cmk (ACG1BZ_15900).
* dUMP => dUDP. ATP + dUMP <=> ADP + dUDP (R02098, EC 2.7.4.9). Catalysed by dTMP kinase: tmk.
* dUMP => Deoxyuridine. dUMP + H2O <=> Deoxyuridine + Orthophosphate (R02102, EC 3.1.3.5). Catalysed by 5'-nucleotidase: ACG1BZ_13490.
* dCMP => Deoxycytidine. dCMP + H2O <=> Deoxycytidine + Orthophosphate (R01664, EC 3.1.3.5). Catalysed by 5'-nucleotidase: ACG1BZ_13490.
* dCMP <=> dCDP. ATP + dCMP <=> ADP + dCDP (R01665, EC 2.7.4.25). Catalysed by CMP/dCMP kinase: cmk.
* dCTP => dUTP. dCTP + H2O <=> dUTP + Ammonia (R02325, EC 3.5.4.13). Catalysed by dCTP deaminase: dcd (ACG1BZ_17855).
* dTMP => Thymidine. dTMP + H2O <=> Thymidine + Orthophosphate (R01569, EC 3.1.3.5). Catalysed by 5'-nucleotidase: ACG1BZ_13490.
* dTTP => dTMP. dTTP + H2O <=> dTMP + Diphosphate (R11323, EC 3.6.1.9). Catalysed by nucleoside triphosphate diphosphatase: mazG (ACG1BZ_16260).
* Adenosine <=> Adenine. Adenosine + Orthophosphate <=> Adenine + alpha-D-Ribose 1-phosphate (R01561, EC 2.4.2.1). Catalysed by purine-nucleoside/S-methyl-5'-thioadenosine phosphorylase / adenosine deaminase: pgeF.
* Xanthosine 5'-phosphate => Xanthosine. Xanthosine 5'-phosphate + H2O <=> Xanthosine + Orthophosphate (R02719, EC 3.1.3.5). Catalysed by 5'-nucleotidase: ACG1BZ_13490.
* ATP => AMP. ATP + H2O <=> AMP + Diphosphate (R00087, EC 3.6.1.9). Catalysed by nucleoside triphosphate diphosphatase: mazG.
* GTP => GMP. GTP + H2O <=> GMP + Diphosphate (R00426, EC 3.6.1.9). Catalysed by nucleoside triphosphate diphosphatase: mazG.
* UTP => UMP. UTP + H2O <=> UMP + Diphosphate (R00662, EC 3.6.1.9). Catalysed by nucleoside triphosphate diphosphatase: mazG.
* CTP => CMP. CTP + H2O <=> CMP + Diphosphate (R00515, EC 3.6.1.9). Catalysed by nucleoside triphosphate diphosphatase: mazG.
* XTP => Xanthosine 5'-phosphate. XTP + H2O <=> Xanthosine 5'-phosphate + Diphosphate (R02720, EC 3.6.1.66). Catalysed by XTP/dITP diphosphohydrolase: rdgB (ACG1BZ_01155).
* dIDP <=> dITP. ATP + dIDP <=> ADP + dITP (R03530, EC 2.7.4.6). Catalysed by nucleoside-diphosphate kinase: ndk.
* dITP => 2'-Deoxyinosine 5'-phosphate. dITP + H2O <=> 2'-Deoxyinosine 5'-phosphate + Diphosphate (R03531, EC 3.6.1.66). Catalysed by XTP/dITP diphosphohydrolase: rdgB.
* 2'-Deoxyinosine 5'-phosphate => Deoxyinosine. 2'-Deoxyinosine 5'-phosphate + H2O <=> Deoxyinosine + Orthophosphate (R12958, EC 3.1.3.5). Catalysed by 5'-nucleotidase: ACG1BZ_13490.
* IDP <=> ITP. ATP + IDP <=> ADP + ITP (R00722, EC 2.7.4.6). Catalysed by nucleoside-diphosphate kinase: ndk.
* dAMP <=> dADP. ATP + dAMP <=> ADP + dADP (R01547, EC 2.7.4.3). Catalysed by adenylate kinase: adk.
* dAMP => Deoxyadenosine. dAMP + H2O <=> Deoxyadenosine + Orthophosphate (R02088, EC 3.1.3.5). Catalysed by 5'-nucleotidase: ACG1BZ_13490.

This pathway is Nucleotide metabolism - Microbulbifer sp. CNSA002.
KEGG pathway mcns01232
Class: Pathway map

Modules complete in this genome:
* Adenine ribonucleotide biosynthesis, IMP => ADP,ATP (M00049)
* Guanine ribonucleotide biosynthesis, IMP => GDP,GTP (M00050)
* Pyrimidine ribonucleotide biosynthesis, UMP => UDP/UTP,CDP/CTP (M00052)
* Deoxyribonucleotide biosynthesis, ADP/GDP/CDP/UDP => dATP/dGTP/dCTP/dUTP (M00053)
